One subsystem of Lactobacillus salivarius strain LMG 14477 (Tjmoutinho/Lactobacillus), a genome-scale metabolic model of Ligilactobacillus salivarius: 3 reactions and 3 genes.
The model file names no subsystems; reactions are grouped by the subsystem or pathway that their identifiers have in BiGG, VMH, KEGG or MetaCyc, so a group may be only a fragment of its pathway.

1. 4-hydroxy-5-phenyltetrahydro-1,3-oxazin-2-one:NAD+ oxidoreductase, EC 1.1.1.1
   NAD + 4-Hydroxy-5-phenyltetrahydro-1,3-oxazin-2-one <-> NADH + H+ + 5-Phenyl-1,3-oxazinane-2,4-dione  (cytosol)
   Genes: 1624__SBML_DOTESBML_DOT__peg_._1945 or 1624__SBML_DOTESBML_DOT__peg_._1998 or 1624__SBML_DOTESBML_DOT__peg_._36

2. alcophosphamide:NAD+ oxidoreductase, EC 1.1.1.1
   NADH + H+ + Aldophosphamide <-> NAD + Alcophosphamide  (cytosol)
   Genes: 1624__SBML_DOTESBML_DOT__peg_._1945 or 1624__SBML_DOTESBML_DOT__peg_._1998 or 1624__SBML_DOTESBML_DOT__peg_._36

3. 2-phenyl-1,3-propanediol monocarbamate:NAD+ oxidoreductase, EC 1.1.1.1
   NAD + 2-Phenyl-1,3-propanediol monocarbamate <-> NADH + H+ + 3-Carbamoyl-2-phenylpropionaldehyde  (cytosol)
   Genes: 1624__SBML_DOTESBML_DOT__peg_._1945 or 1624__SBML_DOTESBML_DOT__peg_._1998 or 1624__SBML_DOTESBML_DOT__peg_._36

Genes: 1624__SBML_DOTESBML_DOT__peg_._1945, 1624__SBML_DOTESBML_DOT__peg_._1998, 1624__SBML_DOTESBML_DOT__peg_._36

Subsystem: Drug metabolism - cytochrome P450